Valine, leucine and isoleucine degradation in Lactiplantibacillus plantarum
Subsystem of 1590.4735 (emmamglass/ProbioticsAndWomensHealth), a genome-scale metabolic model of Lactiplantibacillus plantarum. It holds 13 reactions and 7 genes.
The model file names no subsystems; reactions are grouped by the subsystem or pathway that their identifiers have in BiGG, VMH, KEGG or MetaCyc, so a group may be only a fragment of its pathway.
The model names genes by KEGG entries, such as lpj:JDM1_2049. These are probably homologs, not this organism's own genes.

1. 3-Hydroxy-2-methylpropanoate:NAD+ oxidoreductase (rxn35544_c), EC 1.1.1.31, 1.1.1.35
   (2R)-3-hydroxy-2-methylpropanoate + NAD ⇌ (2S)-2-methyl-3-oxopropanoate + NADH + H+  (cytosol)
   Genes: lpj:JDM1_2049

2. Valine Transaminase (rxn38055_c), EC 2.6.1.42, 2.6.1.6
   2-Oxoglutarate + L-Valine ⇌ L-Glutamate + 3-Methyl-2-oxobutanoate  (cytosol)
   Genes: lpj:JDM1_1995

3. Isoleucine Transaminase (rxn38053_c), EC 2.6.1.42
   L-Isoleucine + 2-Oxoglutarate ⇌ L-Glutamate + 3MOP  (cytosol)
   Genes: lpj:JDM1_1995

4. BRANCHED-CHAINAMINOTRANSFERLEU-RXN (rxn38054_c), EC 2.6.1.42, 2.6.1.6, 2.6.1.67
   L-Leucine + 2-Oxoglutarate ⇌ L-Glutamate + 4MOP  (cytosol)
   Genes: lpj:JDM1_1995

5. 3-methyl-2-oxobutanoate dehydrogenase, 4-Methyl-2-oxopentanoate transforming (rxn35554_c), EC 1.2.4.4
   4MOP + TPP + H+ ⇌ 3-Methyl-1-hydroxybutyl-TPP + CO2  (cytosol)
   Genes: rhr:CKA34_16450 or sta:STHERM_c19760

6. 3-methyl-2-oxobutanoate dehydrogenase, 3-Methyl-2-oxopentanoate transforming (rxn35553_c), EC 1.2.4.4
   3MOP + TPP + H+ ⇌ 2-Methyl-1-hydroxybutyl-TPP + CO2  (cytosol)
   Genes: rhr:CKA34_16450 or sta:STHERM_c19760

7. 3-methyl-2-oxobutanoate dehydrogenase (rxn35549_c), EC 1.2.4.4
   TPP + H+ + 3-Methyl-2-oxobutanoate ⇌ CO2 + 2-Methyl-1-hydroxypropyl-TPP  (cytosol)
   Genes: rhr:CKA34_16450 or sta:STHERM_c19760

8. 3-methyl-2-oxobutanoate dehydrogenase, 2-Methyl-1-hydroxypropyl-ThPP transforming (rxn35551_c), EC 1.2.4.4
   2-Methyl-1-hydroxypropyl-TPP + Lipoamide ⇌ TPP + S-(2-Methylpropionyl)-dihydrolipoamide  (cytosol)
   Genes: rhr:CKA34_16450 or sta:STHERM_c19760

9. (S)-Methylmalonate semialdehyde:NAD+ oxidoreductase (rxn32720_c), EC 1.2.1.3
   3-Oxo-2-methylpropanoate + H2O + NAD ⇌ Methylmalonate + NADH + 2 H+  (cytosol)
   Genes: bxe:Bxe_A0172

10. (R)-Methylmalonyl-Coa Coa-Carbonylmutase (rxn20202_c), EC 5.4.99.2
   L-methylmalonyl-CoA ⇌ Succinyl-CoA  (cytosol)
   Genes: lis:LIL_20263

11. (S)-3-Hydroxyisobutyryl-CoA hydro-lyase (rxn02949_c), EC 4.2.1.17
   Methacrylyl-CoA + H2O ⇌ (S)-3-Hydroxyisobutyryl-CoA  (cytosol)
   Genes: dex:HWD60_13890

12. Enoyl-Coa Hydratase, 3-Hydroxyisovaleryl-Coa Forming (rxn35541_c), EC 4.2.1.17
   Dimethylacryloyl-CoA + H2O ⇌ 3-Hydroxyisovaleryl-CoA  (cytosol)
   Genes: dex:HWD60_13890

13. Unsaturated Acyl-Coa Hydratase (rxn37861_c), EC 4.2.1.17
   2-methyl-3-hydroxy-butyryl-CoA ⇌ Tiglyl-CoA + H2O  (cytosol)
   Genes: dex:HWD60_13890

Genes: rhr:CKA34_16450, sta:STHERM_c19760, lpj:JDM1_2049, lpj:JDM1_1995, bxe:Bxe_A0172, lis:LIL_20263, dex:HWD60_13890